One subsystem of AGORA2 Enterococcus faecalis ERV103, a genome-scale metabolic model of Enterococcus faecalis ERV103, version 2.01: 5 reactions and 6 genes.

reaction | equation | compartment | EC | gene rule | PMID
Dimethylallyltranstransferase | Dimethylallyl diphosphate + Isopentenyl diphosphate -> Geranyl diphosphate + Diphosphate | cytosol | 2.5.1.1 | unknown genes and HMPREF1328_RS18615 | -
Geranyltranstransferase | Geranyl diphosphate + Isopentenyl diphosphate -> Farnesyl diphosphate + Diphosphate | cytosol | 2.5.1.10 | unknown genes and HMPREF1328_RS18615) or HMPREF1328_RS18615 | -
Farnesyltranstransferase | Farnesyl diphosphate + Isopentenyl diphosphate -> 2-trans,6-trans,10-trans-geranylgeranyl diphosphate(3-) + Diphosphate | cytosol | 2.5.1.29 | (HMPREF1328_RS10795 or HMPREF1328_RS14660) or HMPREF1328_RS10790 | -
Farnesyltranstransferase (Trans, Trans, Cis-Geranylgeranyl Diphosphate-Generating) | Farnesyl diphosphate + Isopentenyl diphosphate -> Diphosphate + trans,trans,cis-Geranylgeranyl diphosphate | cytosol | 2.5.1.- | HMPREF1328_RS04380 | -
Squalene epoxidase (nad[c]) | proton + Nicotinamide adenine dinucleotide - reduced + O2 + squalene -> (S)-2,3-epoxysqualene + Water + Nicotinamide adenine dinucleotide | cytosol | - | WP_002383705.1 | -

Genes: HMPREF1328_RS18615, HMPREF1328_RS10795, HMPREF1328_RS14660, HMPREF1328_RS10790, HMPREF1328_RS04380, WP_002383705.1

Subsystem: Cholesterol metabolism